Pathway: Biosynthesis of nucleotide sugars - Chlamydia trachomatis L2b/Canada1
KEGG pathway ctlc01250
Organism: Chlamydia trachomatis L2b/Canada1 (Prokaryotes > Bacteria > Chlamydiota > Chlamydia)
Derived from the reference map by orthology, which does not show that the pathway is active here.
Class: Pathway map

[UDP-GlcNAc biosynthesis, prokaryotes, Fru-6P => UDP-GlcNAc (module M00909, complete in this genome)]
Step 1: D-Fructose 6-phosphate => D-Glucosamine 6-phosphate. L-Glutamine + D-Fructose 6-phosphate <=> L-Glutamate + D-Glucosamine 6-phosphate (R00768, EC 2.6.1.16). Catalysed by glutamine---fructose-6-phosphate transaminase (isomerizing): L2BCAN1_00869.
Step 2: D-Glucosamine 6-phosphate => alpha-D-Glucosamine 1-phosphate. alpha-D-Glucosamine 1-phosphate <=> D-Glucosamine 6-phosphate (R02060, EC 5.4.2.10). Catalysed by phosphoglucosamine mutase: L2BCAN1_00868.
Step 3: alpha-D-Glucosamine 1-phosphate => N-Acetyl-alpha-D-glucosamine 1-phosphate. Acetyl-CoA + alpha-D-Glucosamine 1-phosphate <=> CoA + N-Acetyl-alpha-D-glucosamine 1-phosphate (R05332, EC 2.3.1.157). Catalysed by glucosamine-1-phosphate N-acetyltransferase: L2BCAN1_00660.
Step 4: N-Acetyl-alpha-D-glucosamine 1-phosphate => UDP-N-acetyl-alpha-D-glucosamine. UTP + N-Acetyl-alpha-D-glucosamine 1-phosphate <=> Diphosphate + UDP-N-acetyl-alpha-D-glucosamine (R00416, EC 2.7.7.23). Catalysed by UDP-N-acetylglucosamine/UDP-N-acetylgalactosamine diphosphorylase: L2BCAN1_00757.

[UDP-MurNAc biosynthesis, Fru-6P => UDP-MurNAc (module M00995, partly present)]
Step 1: D-Fructose 6-phosphate => D-Glucosamine 6-phosphate. Reaction R00768 (L2BCAN1_00869), as in step 1 of module M00909.
Step 2: D-Glucosamine 6-phosphate => alpha-D-Glucosamine 1-phosphate. Reaction R02060 (L2BCAN1_00868), as in step 2 of module M00909.
Step 3: alpha-D-Glucosamine 1-phosphate => N-Acetyl-alpha-D-glucosamine 1-phosphate. Reaction R05332 (L2BCAN1_00660), as in step 3 of module M00909.
Step 4: N-Acetyl-alpha-D-glucosamine 1-phosphate => UDP-N-acetyl-alpha-D-glucosamine. Reaction R00416 (L2BCAN1_00757), as in step 4 of module M00909.
Step 5: UDP-N-acetyl-alpha-D-glucosamine => UDP-N-acetyl-3-(1-carboxyvinyl)-D-glucosamine. Phosphoenolpyruvate + UDP-N-acetyl-alpha-D-glucosamine <=> UDP-N-acetyl-3-(1-carboxyvinyl)-D-glucosamine + Orthophosphate (R00660, EC 2.5.1.7). Catalysed by UDP-N-acetylglucosamine 1-carboxyvinyltransferase: L2BCAN1_00475.
Step 6: UDP-N-acetyl-3-(1-carboxyvinyl)-D-glucosamine => UDP-N-acetylmuramate. UDP-N-acetylmuramate + NAD+ <=> UDP-N-acetyl-3-(1-carboxyvinyl)-D-glucosamine + NADH + H+ (R03191, EC 1.3.1.98). Catalysed by UDP-N-acetylmuramate dehydrogenase: L2BCAN1_00886. Alternatively: UDP-N-acetylmuramate + NADP+ <=> UDP-N-acetyl-3-(1-carboxyvinyl)-D-glucosamine + NADPH + H+ (R03192, EC 1.3.1.98). Catalysed by UDP-N-acetylmuramate dehydrogenase: L2BCAN1_00886.

[CMP-KDO biosynthesis, ribulose-5P => CMP-KDO (module M00063, partly present)]
Step 1: D-Ribulose 5-phosphate => D-Arabinose 5-phosphate. D-Arabinose 5-phosphate <=> D-Ribulose 5-phosphate (R01530, EC 5.3.1.13). Catalysed by arabinose-5-phosphate isomerase: L2BCAN1_00415.
Step 2: D-Arabinose 5-phosphate => 3-Deoxy-D-manno-octulosonate 8-phosphate. 3-Deoxy-D-manno-octulosonate 8-phosphate + Orthophosphate <=> Phosphoenolpyruvate + D-Arabinose 5-phosphate + H2O (R03254, EC 2.5.1.55). Catalysed by 2-dehydro-3-deoxyphosphooctonate aldolase (KDO 8-P synthase): L2BCAN1_00690.
Step 3: 3-Deoxy-D-manno-octulosonate 8-phosphate => 3-Deoxy-D-manno-octulosonate. Reaction R03350. No gene is listed for this step.
Step 4: 3-Deoxy-D-manno-octulosonate => CMP-3-deoxy-D-manno-octulosonate. CTP + 3-Deoxy-D-manno-octulosonate <=> Diphosphate + CMP-3-deoxy-D-manno-octulosonate (R03351, EC 2.7.7.38). Catalysed by 3-deoxy-manno-octulosonate cytidylyltransferase (CMP-KDO synthetase): L2BCAN1_00184.

[Further reactions]
- D-Mannose 6-phosphate <=> D-Mannose 1-phosphate (R01818, EC 5.4.2.8). Catalysed by phosphomannomutase: L2BCAN1_00302.
- N-Acetyl-alpha-D-galactosamine 1-phosphate => UDP-N-acetyl-D-galactosamine. UTP + N-Acetyl-alpha-D-galactosamine 1-phosphate <=> Diphosphate + UDP-N-acetyl-D-galactosamine (R10183, EC 2.7.7.83). Catalysed by UDP-N-acetylglucosamine/UDP-N-acetylgalactosamine diphosphorylase: L2BCAN1_00757.
- D-Glucose 1-phosphate => ADP-glucose. ATP + D-Glucose 1-phosphate <=> Diphosphate + ADP-glucose (R00948, EC 2.7.7.27). Catalysed by glucose-1-phosphate adenylyltransferase: L2BCAN1_00514.
- alpha-D-Glucose 6-phosphate <=> D-Fructose 6-phosphate (R13199, EC 5.3.1.9). Catalysed by glucose-6-phosphate isomerase: L2BCAN1_00393.

[Modules complete in this genome]
- UDP-GlcNAc biosynthesis, prokaryotes, Fru-6P => UDP-GlcNAc (M00909)
